A KEGG organism pathway
Organism: Hydrogenophaga sp. SNF1 (Prokaryotes > Bacteria > Betaproteobacteria > Hydrogenophaga)
The steps and any description are KEGG's general ones. This genome's genes are matched to them by orthology.

[Reaction sequence 1]
1) Pyruvate => (S)-2-Acetolactate. (S)-2-Acetolactate + CO2 <=> 2 Pyruvate (R00226, EC 2.2.1.6). Catalysed by acetolactate synthase I/II/III large subunit: SOM08_03415, SOM08_05230, SOM08_10600, SOM08_11620, SOM08_12440, SOM08_20735; acetolactate synthase I/III small subunit: ilvN (SOM08_12445).
2) (S)-2-Acetolactate <=> 3-Hydroxy-3-methyl-2-oxobutanoic acid (R05071, EC 1.1.1.86). Catalysed by ketol-acid reductoisomerase: ilvC (SOM08_08010), ilvC (SOM08_12450).
3) 3-Hydroxy-3-methyl-2-oxobutanoic acid => (R)-2,3-Dihydroxy-3-methylbutanoate. (R)-2,3-Dihydroxy-3-methylbutanoate + NADP+ <=> 3-Hydroxy-3-methyl-2-oxobutanoic acid + NADPH + H+ (R04440, EC 1.1.1.86). Catalysed by ketol-acid reductoisomerase: ilvC.
* Alternative to steps 2-3: (S)-2-Acetolactate => (R)-2,3-Dihydroxy-3-methylbutanoate. (R)-2,3-Dihydroxy-3-methylbutanoate + NADP+ <=> (S)-2-Acetolactate + NADPH + H+ (R04439, EC 1.1.1.86). Catalysed by ketol-acid reductoisomerase: ilvC.
4) (R)-2,3-Dihydroxy-3-methylbutanoate => 3-Methyl-2-oxobutanoic acid. (R)-2,3-Dihydroxy-3-methylbutanoate <=> 3-Methyl-2-oxobutanoic acid + H2O (R04441, EC 4.2.1.9). Catalysed by dihydroxy-acid dehydratase: ilvD (SOM08_11025), ilvD (SOM08_12810).
5) 3-Methyl-2-oxobutanoic acid <=> L-Valine. L-Valine + 2-Oxoglutarate <=> 3-Methyl-2-oxobutanoic acid + L-Glutamate (R01214, EC 2.6.1.42). Catalysed by branched-chain amino acid aminotransferase: SOM08_01415.
6) New starting compound: 2-Oxobutanoate => (S)-2-Aceto-2-hydroxybutanoate. Pyruvate + 2-Oxobutanoate <=> (S)-2-Aceto-2-hydroxybutanoate + CO2 (R08648, EC 2.2.1.6). Catalysed by acetolactate synthase I/II/III large subunit: SOM08_03415, SOM08_05230, SOM08_10600, SOM08_11620, SOM08_12440, SOM08_20735; acetolactate synthase I/III small subunit: ilvN.
7) (S)-2-Aceto-2-hydroxybutanoate <=> (R)-3-Hydroxy-3-methyl-2-oxopentanoate (R05069, EC 1.1.1.86). Catalysed by ketol-acid reductoisomerase: ilvC.
8) (R)-3-Hydroxy-3-methyl-2-oxopentanoate => (R)-2,3-Dihydroxy-3-methylpentanoate. (R)-2,3-Dihydroxy-3-methylpentanoate + NADP+ <=> (R)-3-Hydroxy-3-methyl-2-oxopentanoate + NADPH + H+ (R05068, EC 1.1.1.86). Catalysed by ketol-acid reductoisomerase: ilvC.
9) (R)-2,3-Dihydroxy-3-methylpentanoate => (S)-3-Methyl-2-oxopentanoic acid. (R)-2,3-Dihydroxy-3-methylpentanoate <=> (S)-3-Methyl-2-oxopentanoic acid + H2O (R05070, EC 4.2.1.9). Catalysed by dihydroxy-acid dehydratase: ilvD.
10) (S)-3-Methyl-2-oxopentanoic acid <=> L-Isoleucine. L-Isoleucine + 2-Oxoglutarate <=> (S)-3-Methyl-2-oxopentanoic acid + L-Glutamate (R02199, EC 2.6.1.42). Catalysed by branched-chain amino acid aminotransferase: SOM08_01415.

[Reaction sequence 2]
1) Oxaloacetate + Acetyl-CoA => Citrate. Citrate + CoA <=> Acetyl-CoA + H2O + Oxaloacetate (R00351, EC 2.3.3.1). Catalysed by citrate synthase: SOM08_16045.
2) Citrate => Isocitrate. Citrate <=> cis-Aconitate + H2O (R01325, EC 4.2.1.3). Catalysed by aconitate hydratase 2 / 2-methylisocitrate dehydratase: acnB (SOM08_15995); aconitate hydratase A / 2-methylisocitrate dehydratase: acnA (SOM08_15965). Then: Isocitrate <=> cis-Aconitate + H2O (R01900, EC 4.2.1.3). Catalysed by aconitate hydratase 2 / 2-methylisocitrate dehydratase: acnB; aconitate hydratase A / 2-methylisocitrate dehydratase: acnA. Alternatively: Citrate <=> Isocitrate (R01324, EC 4.2.1.3). Catalysed by aconitate hydratase 2 / 2-methylisocitrate dehydratase: acnB; aconitate hydratase A / 2-methylisocitrate dehydratase: acnA.
3) Isocitrate => 2-Oxoglutarate. Isocitrate + NADP+ <=> Oxalosuccinate + NADPH + H+ (R01899, EC 1.1.1.42). Catalysed by isocitrate dehydrogenase: SOM08_13875, icd (SOM08_13885). Then: Oxalosuccinate <=> 2-Oxoglutarate + CO2 (R00268, EC 1.1.1.42). Catalysed by isocitrate dehydrogenase: SOM08_13875, icd. Alternatively: Isocitrate + NADP+ <=> 2-Oxoglutarate + CO2 + NADPH + H+ (R00267, EC 1.1.1.42). Catalysed by isocitrate dehydrogenase: SOM08_13875, icd.

[Reaction sequence 3]
1) L-Glutamate => N-Acetyl-L-glutamate. Acetyl-CoA + L-Glutamate <=> CoA + N-Acetyl-L-glutamate (R00259, EC 2.3.1.1). Catalysed by glutamate N-acetyltransferase / amino-acid N-acetyltransferase: argJ (SOM08_04620); amino-acid N-acetyltransferase: argA (SOM08_12560); N-acetylglutamate synthase: SOM08_10575.
2) N-Acetyl-L-glutamate => N-Acetyl-L-glutamate 5-phosphate. ATP + N-Acetyl-L-glutamate <=> ADP + N-Acetyl-L-glutamate 5-phosphate (R02649, EC 2.7.2.8). Catalysed by acetylglutamate kinase: argB (SOM08_18140).
3) N-Acetyl-L-glutamate 5-phosphate => N-Acetyl-L-glutamate 5-semialdehyde. N-Acetyl-L-glutamate 5-semialdehyde + Orthophosphate + NADP+ <=> N-Acetyl-L-glutamate 5-phosphate + NADPH + H+ (R03443, EC 1.2.1.38). Catalysed by N-acetyl-gamma-glutamyl-phosphate reductase: argC (SOM08_22180).
4) N-Acetyl-L-glutamate 5-semialdehyde => N-Acetylornithine. N-Acetylornithine + 2-Oxoglutarate <=> N-Acetyl-L-glutamate 5-semialdehyde + L-Glutamate (R02283, EC 2.6.1.11). Catalysed by acetylornithine/N-succinyldiaminopimelate aminotransferase: SOM08_15880.
5) N-Acetylornithine => L-Ornithine. N-Acetylornithine + L-Glutamate <=> L-Ornithine + N-Acetyl-L-glutamate (R02282, EC 2.3.1.35). Catalysed by glutamate N-acetyltransferase / amino-acid N-acetyltransferase: argJ.

[Reaction sequence 4]
1) 3-Methyl-2-oxobutanoic acid + Acetyl-CoA => alpha-Isopropylmalate. alpha-Isopropylmalate + CoA <=> Acetyl-CoA + 3-Methyl-2-oxobutanoic acid + H2O (R01213, EC 2.3.3.13). Catalysed by 2-isopropylmalate synthase: leuA (SOM08_12460), SOM08_12465.
2) alpha-Isopropylmalate => (2R,3S)-3-Isopropylmalate. alpha-Isopropylmalate <=> 2-Isopropylmaleate + H2O (R03968, EC 4.2.1.33). Catalysed by 3-isopropylmalate/(R)-2-methylmalate dehydratase large subunit: leuC (SOM08_16050); 3-isopropylmalate/(R)-2-methylmalate dehydratase small subunit: leuD (SOM08_16060). Then: (2R,3S)-3-Isopropylmalate <=> 2-Isopropylmaleate + H2O (R04001, EC 4.2.1.33). Catalysed by 3-isopropylmalate/(R)-2-methylmalate dehydratase large subunit: leuC; 3-isopropylmalate/(R)-2-methylmalate dehydratase small subunit: leuD.
3) (2R,3S)-3-Isopropylmalate => 4-Methyl-2-oxopentanoate. (2R,3S)-3-Isopropylmalate + NAD+ <=> (2S)-2-Isopropyl-3-oxosuccinate + NADH + H+ (R04426, EC 1.1.1.85). Catalysed by 3-isopropylmalate dehydrogenase: leuB (SOM08_16065). Then: 4-Methyl-2-oxopentanoate + CO2 <=> (2S)-2-Isopropyl-3-oxosuccinate (R01652). Non-enzymatic.

[Reaction sequence 5 (genes listed for only part of it)]
1) Pyruvate => (R)-2-Methylmalate. Reaction R07399. No gene is listed for this step.
2) (R)-2-Methylmalate => 2-Methylmaleate. (R)-2-Methylmalate <=> 2-Methylmaleate + H2O (R03896, EC 4.2.1.35). Catalysed by 3-isopropylmalate/(R)-2-methylmalate dehydratase large subunit: leuC; 3-isopropylmalate/(R)-2-methylmalate dehydratase small subunit: leuD.
3) 2-Methylmaleate => D-erythro-3-Methylmalate. 2-Methylmaleate + H2O <=> D-erythro-3-Methylmalate (R03898, EC 4.2.1.35). Catalysed by 3-isopropylmalate/(R)-2-methylmalate dehydratase large subunit: leuC; 3-isopropylmalate/(R)-2-methylmalate dehydratase small subunit: leuD.
4) D-erythro-3-Methylmalate => 2-Oxobutanoate. 2-Oxobutanoate + CO2 + NADH + H+ <=> D-erythro-3-Methylmalate + NAD+ (R00994, EC 1.1.1.85). Catalysed by 3-isopropylmalate dehydrogenase: leuB.

[Further reactions]
* L-Aspartate => 4-Phospho-L-aspartate. ATP + L-Aspartate <=> ADP + 4-Phospho-L-aspartate (R00480, EC 2.7.2.4). Catalysed by aspartate kinase: SOM08_09245.
* 4-Phospho-L-aspartate => L-Aspartate 4-semialdehyde. L-Aspartate 4-semialdehyde + Orthophosphate + NADP+ <=> 4-Phospho-L-aspartate + NADPH + H+ (R02291, EC 1.2.1.11). Catalysed by aspartate-semialdehyde dehydrogenase: asd (SOM08_16070).
* 2-Oxoglutarate <=> L-Glutamate. L-Alanine + 2-Oxoglutarate <=> Pyruvate + L-Glutamate (R00258, EC 2.6.1.2). Catalysed by alanine-synthesizing transaminase: SOM08_10540.
* 2-Oxoglutarate => Succinyl-CoA. 2-Oxoglutarate + CoA + NAD+ <=> Succinyl-CoA + CO2 + NADH + H+ (R08549, EC 1.2.1.105). Catalysed by 2-oxoglutarate dehydrogenase E1 component: SOM08_13335; dihydrolipoyl dehydrogenase: lpdA (SOM08_13235), lpdA (SOM08_13345); 2-oxoglutarate dehydrogenase E2 component (dihydrolipoamide succinyltransferase): odhB (SOM08_13340).
* 2-Oxoadipate => Glutaryl-CoA. 2-Oxoadipate + CoA + NAD+ <=> Glutaryl-CoA + CO2 + NADH + H+ (R01933, EC 1.2.1.-). Catalysed by dihydrolipoyl dehydrogenase: lpdA; 2-oxoglutarate dehydrogenase E2 component (dihydrolipoamide succinyltransferase): odhB.
* 2-Oxoadipate <=> L-2-Aminoadipate. L-2-Aminoadipate + 2-Oxoglutarate <=> 2-Oxoadipate + L-Glutamate (R01939, EC 2.6.1.39). Catalysed by 2-aminoadipate transaminase: SOM08_02045, SOM08_15310.
* Pyruvate => Acetyl-CoA. Pyruvate + CoA + NAD+ <=> Acetyl-CoA + CO2 + NADH + H+ (R00209, EC 1.2.1.104). Catalysed by pyruvate dehydrogenase E1 component: mdeB (SOM08_02405), aceE (SOM08_13225); dihydrolipoyl dehydrogenase: lpdA; pyruvate dehydrogenase E2 component (dihydrolipoyllysine-residue acetyltransferase): aceF (SOM08_13230).
* 3-Methyl-2-oxobutanoic acid => 2-Methylpropanoyl-CoA. 3-Methyl-2-oxobutanoic acid + CoA + NAD+ <=> 2-Methylpropanoyl-CoA + CO2 + NADH + H+ (R01210, EC 1.2.1.25). Catalysed by dihydrolipoyl dehydrogenase: lpdA.
* 2-Oxobutanoate <=> (S)-2-Aminobutanoate. (S)-2-Aminobutanoate + 2-Oxoglutarate <=> 2-Oxobutanoate + L-Glutamate (R10991, EC 2.6.1.42). Catalysed by branched-chain amino acid aminotransferase: SOM08_01415.
* (S)-3-Methyl-2-oxopentanoic acid => (S)-2-Methylbutanoyl-CoA. (S)-3-Methyl-2-oxopentanoic acid + CoA + NAD+ <=> (S)-2-Methylbutanoyl-CoA + CO2 + NADH + H+ (R03171, EC 1.2.1.25). Catalysed by dihydrolipoyl dehydrogenase: lpdA.
* alpha-Isopropylmalate => (2R,3S)-3-Isopropylmalate. (2R,3S)-3-Isopropylmalate <=> alpha-Isopropylmalate (R10170, EC 4.2.1.33). Catalysed by 3-isopropylmalate/(R)-2-methylmalate dehydratase large subunit: leuC; 3-isopropylmalate/(R)-2-methylmalate dehydratase small subunit: leuD.
* (2R,3S)-3-Isopropylmalate => 4-Methyl-2-oxopentanoate. (2R,3S)-3-Isopropylmalate + NAD+ <=> 4-Methyl-2-oxopentanoate + CO2 + NADH + H+ (R10052, EC 1.1.1.85). Catalysed by 3-isopropylmalate dehydrogenase: leuB.
* 4-Methyl-2-oxopentanoate <=> L-Leucine. L-Leucine + 2-Oxoglutarate <=> 4-Methyl-2-oxopentanoate + L-Glutamate (R01090, EC 2.6.1.42). Catalysed by branched-chain amino acid aminotransferase: SOM08_01415.
* 4-Methyl-2-oxopentanoate => 3-Methylbutanoyl-CoA. 4-Methyl-2-oxopentanoate + CoA + NAD+ <=> 3-Methylbutanoyl-CoA + CO2 + NADH + H+ (R01651, EC 1.2.1.25). Catalysed by dihydrolipoyl dehydrogenase: lpdA.
* L-Alanine <=> Pyruvate. L-Alanine + Glyoxylate <=> Pyruvate + Glycine (R00369, EC 2.6.1.-). Catalysed by 2-aminoadipate transaminase: SOM08_02045, SOM08_15310.
* 2-(2'-Methylthio)ethylmalic acid <=> 3-(2'-Methylthio)ethylmalic acid (R08620, EC 4.2.1.170). Catalysed by 3-isopropylmalate/(R)-2-methylmalate dehydratase large subunit: leuC.
* Links 2-Oxo-5-methylthiopentanoic acid and Homomethionine. 2-Oxo-5-methylthiopentanoic acid + L-Amino acid <=> Homomethionine + 2-Oxo acid (R08622, EC 2.6.1.-). Catalysed by branched-chain amino acid aminotransferase: SOM08_01415.
* 2-(3'-Methylthio)propylmalic acid <=> 3-(3'-Methylthio)propylmalic acid (R08624, EC 4.2.1.170). Catalysed by 3-isopropylmalate/(R)-2-methylmalate dehydratase large subunit: leuC.
* Links 2-Oxo-6-methylthiohexanoic acid and Dihomomethionine. 2-Oxo-6-methylthiohexanoic acid + L-Amino acid <=> Dihomomethionine + 2-Oxo acid (R08626, EC 2.6.1.-). Catalysed by branched-chain amino acid aminotransferase: SOM08_01415.
* 2-(4'-Methylthio)butylmalic acid <=> 3-(4'-Methylthio)butylmalic acid (R08628, EC 4.2.1.170). Catalysed by 3-isopropylmalate/(R)-2-methylmalate dehydratase large subunit: leuC.
* 2-(5'-Methylthio)pentylmalic acid <=> 3-(5'-Methylthio)pentylmalic acid (R08634, EC 4.2.1.170). Catalysed by 3-isopropylmalate/(R)-2-methylmalate dehydratase large subunit: leuC.
* 2-(6'-Methylthio)hexylmalic acid <=> 3-(6'-Methylthio)hexylmalic acid (R08641, EC 4.2.1.170). Catalysed by 3-isopropylmalate/(R)-2-methylmalate dehydratase large subunit: leuC.
* 2-(7'-Methylthio)heptylmalic acid <=> 3-(7'-Methylthio)heptylmalic acid (R08645, EC 4.2.1.170). Catalysed by 3-isopropylmalate/(R)-2-methylmalate dehydratase large subunit: leuC.

This pathway is 2-Oxocarboxylic acid metabolism - Hydrogenophaga sp. SNF1.
KEGG pathway hydr01210
Class: Pathway map

[Modules complete in this genome]
* Valine/isoleucine biosynthesis, pyruvate => valine / 2-oxobutanoate => isoleucine (M00019)
* Ornithine biosynthesis, glutamate => ornithine (M00028)
* Citrate cycle, first carbon oxidation, oxaloacetate => 2-oxoglutarate (M00010)
* Citrate cycle, second carbon oxidation, 2-oxoglutarate => oxaloacetate (M00011)
* Leucine biosynthesis, 2-oxoisovalerate => 2-oxoisocaproate (M00432)
* Pyruvate oxidation, pyruvate => acetyl-CoA (M00307)
